Glycerophospholipid metabolism in Agrobacterium vitis (strain S4 / ATCC BAA-846)
Subsystem of Path2Models BMID000000141684, a genome-scale metabolic model of Agrobacterium vitis (strain S4 / ATCC BAA-846). It holds 38 reactions and 46 genes.
The model assigns no subsystems; reactions are grouped by the KEGG pathway of their KEGG reaction, so a group may be only a fragment of its pathway. Arrows are two-way because the pipeline did not curate directions.

1. CDP-diacylglycerol:L-serine 3-phosphatidyltransferase (MNXR58187_i), EC 2.7.8.8
   H(+) + CMP + 3-sn-phosphatidyl-L-serine <=> a CDP-diacylglycerol + L-serine  (intracellular)
   Genes: Avi_1470 or Avi_7112 or MetaCyc_GH2Y_3317_MONOMER or MetaCyc_GH2Y_1113_MONOMER
   KEGG R01800

2. CDP-diacylglycerol:choline O-phosphatidyltransferase (MNXR26340_i), EC 2.7.8.24
   H(+) + a 1,2-diacyl-sn-glycero-3-phosphocholine + CMP <=> a CDP-diacylglycerol + choline  (intracellular)
   Genes: Avi_2165 or MetaCyc_GH2Y_1625_MONOMER
   KEGG R05794

3. CTP:phosphatidate cytidyltransferase (MNXR5890_i), EC 2.7.7.41
   H(+) + diphosphate(3-) + a CDP-diacylglycerol <=> H(+) + a 1,2-diacylglycerol-3-phosphate + CTP(3-)  (intracellular)
   Genes: Avi_2519 or MetaCyc_GH2Y_1890_MONOMER
   KEGG R01799

4. acyl-CoA:1-acyl-sn-glycerol-3-phosphate 2-O-acyltransferase (MNXR7806_i), EC 2.3.1.51
   a 1,2-diacylglycerol-3-phosphate + CoA <=> 1-acyl-sn-glycerol 3-phosphate + acyl-CoA  (intracellular)
   Genes: Avi_0436 or Avi_4030 or MetaCyc_GH2Y_347_MONOMER or MetaCyc_GH2Y_3026_MONOMER
   KEGG R02241

5. acyl-CoA:sn-glycerol-3-phosphate 1-O-acyltransferase (MNXR6027_i), EC 2.3.1.15
   CoA + 1-acyl-sn-glycerol 3-phosphate <=> acyl-CoA + sn-glycerol 3-phosphate(2-)  (intracellular)
   Genes: Avi_1628 or Avi_1760 or MetaCyc_GH2Y_1230_MONOMER
   KEGG R00851

6. Phosphatidylglycerol cholinephosphohydrolase (MNXR59313_i), EC 3.1.4.3
   H2O + sn-glycerol 3-phosphate(2-) <=> H(+) + 1,2-diacyl-sn-glycerol + sn-glycerol 3-phosphate(2-)  (intracellular)
   Genes: Avi_2739 or Avi_3801
   KEGG R02027

7. ATP:1,2-diacylglycerol 3-phosphotransferase (MNXR1417_i), EC 2.7.1.107
   H(+) + a 1,2-diacylglycerol-3-phosphate + ADP <=> ATP + 1,2-diacyl-sn-glycerol  (intracellular)
   Genes: Avi_2020 or MetaCyc_GH2Y_1514_MONOMER
   KEGG R02240

8. Phosphatidylcholine cholinephosphohydrolase (MNXR26277_i), EC 3.1.4.3
   H(+) + choline phosphate + 1,2-diacyl-sn-glycerol <=> a 1,2-diacyl-sn-glycero-3-phosphocholine + H2O  (intracellular)
   Genes: Avi_2739 or Avi_3801 or MetaCyc_GH2Y_2846_MONOMER
   KEGG R01312

9. S-Adenosyl-L-methionine:phosphatidyl-N-dimethylethanolamine N-methyltransferase (MNXR35594_i), EC 2.1.1.16, 2.1.1.71
   H(+) + a 1,2-diacyl-sn-glycero-3-phosphocholine + S-adenosyl-L-homocysteine <=> S-adenosyl-L-methionine + phosphatidyl-N,N-dimethylethanolamine  (intracellular)
   Genes: Avi_0349
   KEGG R01320

10. S-Adenosyl-L-methionine:phosphatidyl-N-methylethanolamine N-methyltransferase (MNXR48573_i), EC 2.1.1.16, 2.1.1.71
   H(+) + S-adenosyl-L-homocysteine + phosphatidyl-N,N-dimethylethanolamine <=> S-adenosyl-L-methionine + phosphatidyl-N-methylethanolamine  (intracellular)
   Genes: Avi_0349
   KEGG R03424

11. S-Adenosyl-L-methionine:phosphatidylethanolamine N-methyltransferase (MNXR56801_i), EC 2.1.1.17
   H(+) + S-adenosyl-L-homocysteine + phosphatidyl-N-methylethanolamine <=> S-adenosyl-L-methionine + sn-glycero-3-phosphoethanolamine zwitterion  (intracellular)
   Genes: Avi_0349
   KEGG R02056

12. S-adenosyl-L-methionine:1,2-diacyl-sn-glycerol 3-amino-3-carboxypropyltransferase (MNXR22077_i)
   H(+) + a diacylglycerolhomoserine + 5'-S-methyl-5'-thioadenosine <=> S-adenosyl-L-methionine + 1,2-diacyl-sn-glycerol  (intracellular)
   Genes: Avi_2914
   KEGG R09072

13. Phosphatidylethanolamine ethanolaminephosphohydrolase (MNXR56065_i), EC 3.1.4.3
   H2O + sn-glycero-3-phosphoethanolamine zwitterion <=> phosphoethanolamine + 1,2-diacyl-sn-glycerol  (intracellular)
   Genes: Avi_2739 or Avi_3801
   KEGG R02052

14. 1,2-diacyl-sn-glycerol 3-phosphate phosphohydrolase (MNXR4097_i), EC 3.1.3.4, 3.1.3.81
   1,2-diacyl-sn-glycerol + phosphate <=> a 1,2-diacylglycerol-3-phosphate + H2O  (intracellular)
   Genes: Avi_2020
   KEGG R02239

15. CDP-diacylglycerol phosphatidylhydrolase (MNXR6664_i), EC 3.6.1.26
   H2O + a CDP-diacylglycerol <=> 2 H(+) + a 1,2-diacylglycerol-3-phosphate + CMP  (intracellular)
   Genes: Avi_0842 or MetaCyc_GH2Y_652_MONOMER
   KEGG R01797

16. CTP:1,2-diacyl-sn-glycerol 3-phosphotransferase (MNXR61271_i), EC 2.7.1.174
   H(+) + a 1,2-diacylglycerol-3-phosphate + CDP <=> 1,2-diacyl-sn-glycerol + CTP(3-)  (intracellular)
   Genes: Avi_2020
   KEGG R09944

17. Phosphatidylcholine phosphatidohydrolase (MNXR25497_i), EC 3.1.4.4
   H(+) + a 1,2-diacylglycerol-3-phosphate + choline <=> a 1,2-diacyl-sn-glycero-3-phosphocholine + H2O  (intracellular)
   KEGG R01310

18. Phosphatidylcholine 1-acylhydrolase (MNXR56256_i), EC 3.1.1.32
   H(+) + 2-acylglycerophosphocholine + fatty acid anion <=> H(+) + a 1,2-diacyl-sn-glycero-3-phosphocholine + H2O  (intracellular)
   Genes: MetaCyc_GH2Y_4823_MONOMER
   KEGG R01314, R01316

19. Phosphatidylcholine 2-acylhydrolase (MNXR59236_i), EC 3.1.1.4
   H(+) + fatty acid anion + 1-acylglycerophosphocholine <=> H(+) + a 1,2-diacyl-sn-glycero-3-phosphocholine + H2O  (intracellular)
   KEGG R01313, R01315

20. ATP:ethanolamine O-phosphotransferase (MNXR1922_i), EC 2.7.1.82
   H(+) + phosphoethanolamine + ADP <=> ethanolamine + ATP  (intracellular)
   Genes: MetaCyc_GH2Y_4598_MONOMER
   KEGG R01468

21. sn-Glycero-3-phosphoethanolamine glycerophosphohydrolase (MNXR2803_i), EC 3.1.4.2, 3.1.4.46
   H2O + sn-glycero-3-phosphoethanolamine zwitterion <=> H(+) + ethanolamine + sn-glycerol 3-phosphate(2-)  (intracellular)
   Genes: Avi_2174 or Avi_2694 or Avi_5255
   KEGG R01470

22. ethanolamine ammonia-lyase (acetaldehyde-forming) (MNXR1921_i), EC 4.3.1.7
   NH4(+) + acetaldehyde <=> ethanolamine  (intracellular)
   Genes: Avi_6287 or Avi_6288 or MetaCyc_GH2Y_4389_MONOMER or MetaCyc_GH2Y_4390_MONOMER
   KEGG R00749

23. L-1-phosphatidylethanolamine:L-serine phosphatidyltransferase (MNXR57369_i), EC 2.7.8.29
   ethanolamine + 3-sn-phosphatidyl-L-serine <=> sn-glycero-3-phosphoethanolamine zwitterion + L-serine  (intracellular)
   Genes: Avi_1471
   KEGG R07376

24. 1-Acyl-sn-glycero-3-phosphoethanolamine aldehydohydrolase (MNXR56242_i), EC 3.1.1.5
   H2O + 1-acyl-sn-glycero-3-phosphoethanolamine <=> H(+) + sn-glycero-3-phosphoethanolamine zwitterion + fatty acid anion  (intracellular)
   Genes: Avi_3740
   KEGG R03416

25. L-2-Lysophosphatidylethanolamine aldehydohydrolase (MNXR5602_i), EC 3.1.1.5
   H2O + 2-acyl-sn-glycero-3-phosphoethanolamine <=> sn-glycero-3-phosphoethanolamine zwitterion + fatty acid anion  (intracellular)
   Genes: Avi_3740
   KEGG R03417

26. R02744 (MNXR56382_i), EC 3.1.1.5
   H2O + 2-acylglycerophosphocholine <=> H(+) + L-alpha-glycerophosphocholine + fatty acid anion  (intracellular)
   Genes: Avi_3740 or MetaCyc_GH2Y_2796_MONOMER
   KEGG R02744, R02747

27. 1-Acyl-sn-glycero-3-phosphocholine acylhydrolase (MNXR54747_i), EC 3.1.1.4, 3.1.1.5
   H2O + 1-acylglycerophosphocholine <=> L-alpha-glycerophosphocholine + fatty acid anion  (intracellular)
   Genes: Avi_3740
   KEGG R02746, R07291

28. Phosphatidylethanolamine 1-acylhydrolase (MNXR56235_i), EC 3.1.1.32
   H2O + sn-glycero-3-phosphoethanolamine zwitterion <=> H(+) + fatty acid anion + 2-acyl-sn-glycero-3-phosphoethanolamine  (intracellular)
   Genes: MetaCyc_GH2Y_4823_MONOMER
   KEGG R02054

29. sn-Glycero-3-phosphocholine glycerophosphohydrolase (MNXR2802_i), EC 3.1.4.2, 3.1.4.46
   H2O + L-alpha-glycerophosphocholine <=> H(+) + sn-glycerol 3-phosphate(2-) + choline  (intracellular)
   Genes: Avi_2174 or Avi_2694 or Avi_5255
   KEGG R01030

30. sn-Glycerol-3-phosphate:NAD+ 2-oxidoreductase (MNXR2438_i), EC 1.1.1.261, 1.1.1.8, 1.1.1.94
   H(+) + NADH(2-) + glycerone phosphate <=> sn-glycerol 3-phosphate(2-) + NAD(+)  (intracellular)
   Genes: Avi_4143
   KEGG R00842

31. sn-Glycerol-3-phosphate:NADP+ 2-oxidoreductase (MNXR2439_i), EC 1.1.1.261, 1.1.1.94
   H(+) + NADPH + glycerone phosphate <=> NADP(+) + sn-glycerol 3-phosphate(2-)  (intracellular)
   Genes: Avi_4143 or MetaCyc_GH2Y_85_MONOMER or MetaCyc_GH2Y_3115_MONOMER
   KEGG R00844

32. sn-Glycerol-3-phosphate:(acceptor) 2-oxidoreductase (MNXR55514_i), EC 1.1.5.3, 1.1.99.5
   H(+) + sn-glycerol 3-phosphate(2-) + FAD <=> H(+) + FADH2 + glycerone phosphate  (intracellular)
   Genes: Avi_0094
   KEGG R00848

33. CDP-diacylglycerol:sn-glycerol-3-phosphate 3-phosphatidyltransferase (MNXR1099_i), EC 2.7.8.5
   H(+) + CMP + 3-(3-sn-phosphatidyl)-sn-glycerol 1-phosphate <=> a CDP-diacylglycerol + sn-glycerol 3-phosphate(2-)  (intracellular)
   Genes: Avi_1556 or MetaCyc_GH2Y_1178_MONOMER
   KEGG R01801

34. CDP-diacylglycerol:phosphatidylglycerol 3-phosphatidyltransferase (MNXR59314_i), EC 2.7.8.-, 2.7.8.5
   H(+) + CMP + a cardiolipin <=> a CDP-diacylglycerol + sn-glycerol 3-phosphate(2-)  (intracellular)
   Genes: Avi_2878 or MetaCyc_GH2Y_2164_MONOMER
   KEGG R02030

35. R07390 (MNXR56282_i), EC 2.7.8.-
   alditol + a cardiolipin <=> 2 sn-glycerol 3-phosphate(2-)  (intracellular)
   Genes: Avi_2878 or MetaCyc_GH2Y_2164_MONOMER
   KEGG R07390

36. Phosphatidylglycerophosphate phosphohydrolase (MNXR56093_i), EC 3.1.3.27
   H2O + 3-(3-sn-phosphatidyl)-sn-glycerol 1-phosphate <=> sn-glycerol 3-phosphate(2-) + phosphate  (intracellular)
   KEGG R02029

37. Phsophatidyl-L-serine carboxy-lyase (MNXR56304_i), EC 4.1.1.65
   H(+) + 3-sn-phosphatidyl-L-serine <=> CO(2) + sn-glycero-3-phosphoethanolamine zwitterion  (intracellular)
   Genes: Avi_1471 or MetaCyc_GH2Y_1114_MONOMER
   KEGG R02055

38. S-adenosylmethionine:diacylglycerylhomoserine N-methyltransferase (diacylglyceryl-N,N,N-trimethylhomoserine-forming) (MNXR22078_i)
   3 H(+) + a diacylglyceryl-N,N,N-trimethylhomoserine + 3 S-adenosyl-L-homocysteine <=> a diacylglycerolhomoserine + 3 S-adenosyl-L-methionine  (intracellular)
   Genes: Avi_2916
   KEGG R09073

Genes: Avi_1470, Avi_7112, MetaCyc_GH2Y_3317_MONOMER, MetaCyc_GH2Y_1113_MONOMER, Avi_0436, Avi_4030, MetaCyc_GH2Y_347_MONOMER, MetaCyc_GH2Y_3026_MONOMER, Avi_1628, Avi_1760, MetaCyc_GH2Y_1230_MONOMER, Avi_2020, MetaCyc_GH2Y_1514_MONOMER, Avi_2165, MetaCyc_GH2Y_1625_MONOMER, Avi_2739, Avi_3801, MetaCyc_GH2Y_2846_MONOMER, Avi_2174, Avi_2694, Avi_5255, Avi_4143, MetaCyc_GH2Y_85_MONOMER, MetaCyc_GH2Y_3115_MONOMER, Avi_0094, Avi_6287, Avi_6288, MetaCyc_GH2Y_4389_MONOMER, MetaCyc_GH2Y_4390_MONOMER, Avi_3740, Avi_2519, MetaCyc_GH2Y_1890_MONOMER, MetaCyc_GH2Y_2796_MONOMER, Avi_1471, MetaCyc_GH2Y_1114_MONOMER, Avi_0349, Avi_0842, MetaCyc_GH2Y_652_MONOMER, Avi_1556, MetaCyc_GH2Y_1178_MONOMER, Avi_2878, MetaCyc_GH2Y_2164_MONOMER, Avi_2914, Avi_2916, MetaCyc_GH2Y_4823_MONOMER, MetaCyc_GH2Y_4598_MONOMER